One subsystem of blankName (saracardoso/Metabolic_Models), a genome-scale metabolic model of Homo sapiens: 8 reactions and 40 genes.

reaction | equation | compartment | EC | gene rule | PMID
MAR07598 | 2-acyl-1-alkyl-sn-glycero-3-phosphate + H2O => 1-alkyl-2-acylglycerol + Pi | cytosol | 3.1.3.4 | PLPP1 or LPIN2 or PLPPR2 or PLPPR4 or PLPPR3 or LPIN3 or LPIN1 or PLPP2 or PLPP5 or PLPP3 or PLPP4 | -
MAR07600 | 1-alkyl-2-acylglycerol + CDP-choline => 1-radyl-2-acyl-sn-glycero-3-phosphocholine + CMP + H+ | cytosol | 2.7.8.2 | CHPT1 or CEPT1 | -
MAR07615 | 1-radyl-2-acyl-sn-glycero-3-phosphocholine + H2O => 1-organyl-2-lyso-sn-glycero-3-phosphocholine + H+ + fatty acid pool | cytosol | 3.1.1.4 | PLA2G10 or PLA2G3 or PLA2G4C or PLA2G4A or PLA2G2D or PLA2G12A or PLA2G5 or PLA2G12B or PLA2G2F or PLA2G4D or PLB1 or PLA2G4F or JMJD7-PLA2G4B or PLA2G1B or PLAAT3 or PLA2G6 or PLA2G2C or PLA2G4E or PLA2G2A or PLA2G2E or PLA2G4B | - Closed in the default model.
MAR07614 | 1-organyl-2-lyso-sn-glycero-3-phosphocholine + acyl-CoA pool => 1-radyl-2-acyl-sn-glycero-3-phosphocholine + CoA | cytosol | 2.3.1.23 | LPCAT2 or LPCAT3 or LPCAT1 or LPCAT4 | - Closed in the default model.
MAR07610 | 1-alkyl-2-acetyl-sn-glycerol + CDP-choline <=> 2-acetyl-1-alkyl-sn-glycero-3-phosphocholine + CMP + H+ | cytosol | 2.7.8.2 | CHPT1 or CEPT1 | -
fatty acyl-CoA reduction | 2 H+ + 2 NADPH + acyl-CoA pool => CoA + 2 NADP+ + Hydroxy Alkyl Chain | peroxisome | - | FAR2 or FAR1 | -
MAR07602 | 1-(1-alkenyl)-sn-glycero-3-phosphoethanolamine + acyl-CoA pool => CoA + O-1-alk-1-enyl-2-acyl-sn-glycero-3-phosphoethanolamine | cytosol | 2.3.1.23 | LPCAT2 or LPCAT3 or LPCAT1 or LPCAT4 | - Closed in the default model.
MAR07603 | H2O + O-1-alk-1-enyl-2-acyl-sn-glycero-3-phosphoethanolamine => 1-(1-alkenyl)-sn-glycero-3-phosphoethanolamine + H+ + fatty acid pool | cytosol | 3.1.1.4 | PLA2G10 or PLA2G3 or PLA2G4C or PLA2G4A or PLA2G2D or PLA2G12A or PLA2G5 or PLA2G12B or PLA2G2F or PLA2G4D or PLB1 or PLA2G4F or JMJD7-PLA2G4B or PLA2G1B or PLAAT3 or PLA2G6 or PLA2G2C or PLA2G4E or PLA2G2A or PLA2G2E or PLA2G4B | - Closed in the default model.

Subsystem: Ether lipid metabolism